One subsystem of 46228.9 (emmamglass/ProbioticsAndWomensHealth), a genome-scale metabolic model of [Ruminococcus] lactaris: 8 reactions and 10 genes.
The model file names no subsystems; reactions are grouped by the subsystem or pathway that their identifiers have in BiGG, VMH, KEGG or MetaCyc, so a group may be only a fragment of its pathway.
Gene identifiers with a prefix, such as rto:RTO_00810, appear to be sequence matches in KEGG and can belong to other species.

reaction | equation | compartment | EC | gene rule | PMID
Fumarate Hydratase | L-Malate ⇌ H2O + Fumarate | cytosol | 4.2.1.2 | rto:RTO_00810 or rto:RTO_00800 | -
Complex_II | Q + Succinate ⇌ QH2 + Fumarate | cytosol | 1.3.5.1 | rto:RTO_28260 or fes:HER31_12400 or rgn:RGna_11355 | -
Pyruvic Carboxylase | ATP + Pyruvate + H2CO3 → ADP + Phosphate + Oxaloacetate + H+ | cytosol | 6.4.1.1 | sun:SUN_1433 | -
Citrate Synthase | Oxaloacetate + H2O + Acetyl-CoA → Citrate + CoA + H+ | cytosol | 2.3.3.1, 2.3.3.16, 2.3.3.3 | rto:RTO_07040 or rto:RTO_15010 | -
Aconitate Hydratase | Citrate ⇌ H2O + cis-Aconitate | cytosol | 4.2.1.3, 4.2.1.4 | rto:RTO_14980 | -
Aconitate Hydratase, Cytoplasmic, Putative / Citrate Hydro-Lyase/Aconitase, Putative | cis-Aconitate + H2O ⇌ Isocitrate | cytosol | 4.2.1.3 | rto:RTO_14980 | -
Isocitrate:Nadp+ Oxidoreductase | Isocitrate + NADP ⇌ NADPH + H+ + Oxalosuccinate | cytosol | 1.1.1.42 | rto:RTO_20110 | -
IDH (ambiguous) | Oxalosuccinate + H+ → CO2 + 2-Oxoglutarate | cytosol | 1.1.1.42, 4.1.1.- | rto:RTO_20110 | -

Genes: rto:RTO_00810, rto:RTO_00800, rto:RTO_07040, rto:RTO_15010, rto:RTO_28260, fes:HER31_12400, rgn:RGna_11355, sun:SUN_1433, rto:RTO_20110, rto:RTO_14980

Subsystem: Citrate cycle (TCA cycle)